One subsystem of AGORA2 Bifidobacterium breve 12L, a genome-scale metabolic model of Bifidobacterium breve 12L, version 2.01: 3 reactions and 4 genes.

- L-arabinitol + NADP+ ⇌ L-arabinose + H+ + NADPH in the cytosol. L-arabinitol:NADP oxidoreductase (EC 1.1.1.21), encoded by B12L_RS06195 or B12L_RS06245 or B12L_RS07100.
- L-Ribulose 5-phosphate ⇌ D-xylulose 5-phosphate(2-) in the cytosol. L-ribulose-phosphate 4-epimerase (EC 5.1.3.4), encoded by B12L_RS09560.
- aldehydo-D-xylose ⇌ D-xylulose in the cytosol. xylose isomerase (EC 5.3.1.5), no gene assigned.

Subsystem: Pentose and glucuronate interconversions